One subsystem of Butyrivibrio crossotus DSM 2876 (cgj-tang/MAMBO_MCMC_run), a genome-scale metabolic model of Eshraghiella crossota DSM 2876: 41 reactions and 28 genes.
The model file names no subsystems; reactions are grouped by the subsystem or pathway that their identifiers have in BiGG, VMH, KEGG or MetaCyc, so a group may be only a fragment of its pathway.

reaction | equation | compartment | EC | gene rule | PMID
3-oxoacyl-[acyl-carrier-protein] reductase (n-C4:0) | Acetoacetyl-ACP + H+ + NADPH <=> (3R)-3-Hydroxyacyl-[acyl-carrier protein] + NADP+ | cytosol | 1.1.1.100 | 0000000.0.peg.1109 or 0000000.0.peg.1771 or 0000000.0.peg.1981 or 0000000.0.peg.735 | -
3-hydroxyacyl-[acyl-carrier-protein] dehydratase (n-C4:0) | (3R)-3-Hydroxyacyl-[acyl-carrier protein] => But-2-enoyl-[acyl-carrier protein] + H2O | cytosol | 4.2.1.59 | 0000000.0.peg.549 or 0000000.0.peg.734 | -
3-oxoacyl-[acyl-carrier-protein] synthase (n-C10:0) | H+ + Malonyl-[acyl-carrier protein] + Octanoyl-ACP (n-C8:0ACP) => 3-Oxodecanoyl-[acyl-carrier protein] + acyl carrier protein + CO2 | cytosol | 2.3.1.41 | 0000000.0.peg.2111 and 0000000.0.peg.2112 and 0000000.0.peg.737 | -
3-oxoacyl-[acyl-carrier-protein] reductase (n-C10:0) | 3-Oxodecanoyl-[acyl-carrier protein] + H+ + NADPH <=> (R)-3-Hydroxydecanoyl-[acyl-carrier protein] + NADP+ | cytosol | 1.1.1.100 | 0000000.0.peg.1109 or 0000000.0.peg.1771 or 0000000.0.peg.1981 or 0000000.0.peg.735 | -
3-hydroxyacyl-[acyl-carrier-protein] dehydratase (n-C10:0) | (R)-3-Hydroxydecanoyl-[acyl-carrier protein] => H2O + trans-Dec-2-enoyl-[acyl-carrier protein] | cytosol | 4.2.1.59 | 0000000.0.peg.549 or 0000000.0.peg.734 | -
acyl-[acyl-carrier-protein] synthetase  (n-C12:0) | acyl carrier protein + ATP + laurate => AMP + Dodecanoyl-ACP (n-C12:0ACP) + Diphosphate | cytosol | 6.2.1.20 | - | -
3-oxoacyl-[acyl-carrier-protein] synthase (n-C14:0) | Dodecanoyl-ACP (n-C12:0ACP) + H+ + Malonyl-[acyl-carrier protein] => 3-Oxotetradecanoyl-[acyl-carrier protein] + acyl carrier protein + CO2 | cytosol | 2.3.1.41 | 0000000.0.peg.2111 and 0000000.0.peg.2112 and 0000000.0.peg.737 | -
3-oxoacyl-[acyl-carrier-protein] reductase (n-C14:0) | 3-Oxotetradecanoyl-[acyl-carrier protein] + H+ + NADPH <=> (R)-3-Hydroxytetradecanoyl-[acyl-carrier protein] + NADP+ | cytosol | 1.1.1.100 | 0000000.0.peg.1109 or 0000000.0.peg.1771 or 0000000.0.peg.1981 or 0000000.0.peg.735 | -
3-hydroxyacyl-[acyl-carrier-protein] dehydratase (n-C14:0) | (R)-3-Hydroxytetradecanoyl-[acyl-carrier protein] => H2O + trans-Tetradec-2-enoyl-[acyl-carrier protein] | cytosol | 4.2.1.59 | 0000000.0.peg.549 or 0000000.0.peg.734 | -
3-oxoacyl-[acyl-carrier-protein] synthase (n-C12:0) | Decanoyl-ACP (n-C10:0ACP) + H+ + Malonyl-[acyl-carrier protein] => 3-Oxododecanoyl-[acyl-carrier protein] + acyl carrier protein + CO2 | cytosol | 2.3.1.41 | 0000000.0.peg.2111 and 0000000.0.peg.2112 and 0000000.0.peg.737 | -
3-oxoacyl-[acyl-carrier-protein] reductase (n-C12:0) | 3-Oxododecanoyl-[acyl-carrier protein] + H+ + NADPH <=> (R)-3-Hydroxydodecanoyl-[acyl-carrier protein] + NADP+ | cytosol | 1.1.1.100 | 0000000.0.peg.1109 or 0000000.0.peg.1771 or 0000000.0.peg.1981 or 0000000.0.peg.735 | -
3-hydroxyacyl-[acyl-carrier-protein] dehydratase (n-C12:0) | (R)-3-Hydroxydodecanoyl-[acyl-carrier protein] => H2O + trans-Dodec-2-enoyl-[acyl-carrier protein] | cytosol | 4.2.1.59 | 0000000.0.peg.549 or 0000000.0.peg.734 | -
3-oxoacyl-[acyl-carrier-protein] synthase (n-C16:0) | H+ + Malonyl-[acyl-carrier protein] + Myristoyl-ACP (n-C14:0ACP) => 3-Oxohexadecanoyl-[acyl-carrier protein] + acyl carrier protein + CO2 | cytosol | 2.3.1.41 | 0000000.0.peg.2111 and 0000000.0.peg.2112 and 0000000.0.peg.737 | -
3-oxoacyl-[acyl-carrier-protein] reductase (n-C16:0) | 3-Oxohexadecanoyl-[acyl-carrier protein] + H+ + NADPH <=> R-3-hydroxypalmitoyl-[acyl-carrier protein] + NADP+ | cytosol | 1.1.1.100 | 0000000.0.peg.1109 or 0000000.0.peg.1771 or 0000000.0.peg.1981 or 0000000.0.peg.735 | -
3-hydroxyacyl-[acyl-carrier-protein] dehydratase (n-C16:0) | R-3-hydroxypalmitoyl-[acyl-carrier protein] => H2O + trans-Hexadec-2-enoyl-[acyl-carrier protein] | cytosol | 4.2.1.59 | 0000000.0.peg.549 or 0000000.0.peg.734 | -
3-oxoacyl-[acyl-carrier-protein] synthase (n-C18:0) | H+ + Malonyl-[acyl-carrier protein] + Palmitoyl-ACP (n-C16:0ACP) => 3-Oxooctadecanoyl-[acyl-carrier protein] + acyl carrier protein + CO2 | cytosol | 2.3.1.41 | 0000000.0.peg.2111 and 0000000.0.peg.2112 and 0000000.0.peg.737 | -
3-oxoacyl-[acyl-carrier-protein] reductase (n-C18:0) | 3-Oxooctadecanoyl-[acyl-carrier protein] + H+ + NADPH <=> (R)-3-Hydroxyoctadecanoyl-[acyl-carrier protein] + NADP+ | cytosol | 1.1.1.100 | 0000000.0.peg.1109 or 0000000.0.peg.1771 or 0000000.0.peg.1981 or 0000000.0.peg.735 | -
3-hydroxyacyl-[acyl-carrier-protein] dehydratase (n-C18:0) | (R)-3-Hydroxyoctadecanoyl-[acyl-carrier protein] => H2O + trans-octadec-2-enoyl-[acyl-carrier protein] | cytosol | 4.2.1.59 | 0000000.0.peg.549 or 0000000.0.peg.734 | -
3-oxoacyl-[acyl-carrier-protein] synthase (n-C6:0) | Butyryl-ACP (n-C4:0ACP) + H+ + Malonyl-[acyl-carrier protein] => 3-Oxohexanoyl-[acyl-carrier protein] + acyl carrier protein + CO2 | cytosol | 2.3.1.41 | 0000000.0.peg.2111 and 0000000.0.peg.2112 and 0000000.0.peg.737 | -
3-oxoacyl-[acyl-carrier-protein] reductase (n-C6:0) | 3-Oxohexanoyl-[acyl-carrier protein] + H+ + NADPH <=> (R)-3-Hydroxyhexanoyl-[acyl-carrier protein] + NADP+ | cytosol | 1.1.1.100 | 0000000.0.peg.1109 or 0000000.0.peg.1771 or 0000000.0.peg.1981 or 0000000.0.peg.735 | -
3-hydroxyacyl-[acyl-carrier-protein] dehydratase (n-C6:0) | (R)-3-Hydroxyhexanoyl-[acyl-carrier protein] => H2O + trans-Hex-2-enoyl-[acyl-carrier protein] | cytosol | 4.2.1.59 | 0000000.0.peg.549 or 0000000.0.peg.734 | -
3-oxoacyl-[acyl-carrier-protein] synthase (n-C8:0) | H+ + Hexanoyl-ACP (n-C6:0ACP) + Malonyl-[acyl-carrier protein] => 3-Oxooctanoyl-[acyl-carrier protein] + acyl carrier protein + CO2 | cytosol | 2.3.1.41 | 0000000.0.peg.2111 and 0000000.0.peg.2112 and 0000000.0.peg.737 | -
3-oxoacyl-[acyl-carrier-protein] reductase (n-C8:0) | 3-Oxooctanoyl-[acyl-carrier protein] + H+ + NADPH <=> (R)-3-Hydroxyoctanoyl-[acyl-carrier protein] + NADP+ | cytosol | 1.1.1.100 | 0000000.0.peg.1109 or 0000000.0.peg.1771 or 0000000.0.peg.1981 or 0000000.0.peg.735 | -
3-hydroxyacyl-[acyl-carrier-protein] dehydratase (n-C8:0) | (R)-3-Hydroxyoctanoyl-[acyl-carrier protein] => H2O + trans-Oct-2-enoyl-[acyl-carrier protein] | cytosol | 4.2.1.59 | 0000000.0.peg.549 or 0000000.0.peg.734 | -
glucosamine-1-phosphate N-acetyltransferase | Acetyl-CoA + D-Glucosamine 1-phosphate => N-Acetyl-D-glucosamine 1-phosphate + CoA + H+ | cytosol | 2.3.1.157 | 511680.4.peg.1730 | -
UDP-N-acetylglucosamine diphosphorylase | N-Acetyl-D-glucosamine 1-phosphate + H+ + UTP => Diphosphate + UDP-N-acetyl-alpha-D-glucosamine(2-) | cytosol | 2.7.7.23 | 511680.4.peg.1730 | -
UDP-N-acetylglucosamine-N-acetylmuramyl-(pentapeptide)pyrophosphoryl-undecaprenol N-acetylglucosamine transferase | UDP-N-acetyl-alpha-D-glucosamine(2-) + Undecaprenyl-diphospho-N-acetylmuramoyl-L-alanyl-D-glutamyl-meso-2,6-diaminopimeloyl-D-alanyl-D-alanine => H+ + Undecaprenyl-diphospho-N-acetylmuramoyl-(N-acetylglucosamine)-L-ala-D-glu-meso-2,6-diaminopimeloyl-D-ala-D-ala + UDP | cytosol | 2.4.1.227 | 0000000.0.peg.2320 | -
glucose-1-phosphate thymidylyltransferase | dTTP + D-Glucose 1-phosphate + H+ => dTDP-glucose(2-) + Diphosphate | cytosol | 2.7.7.24 | 0000000.0.peg.2097 | -
dTDPglucose 4,6-dehydratase | dTDP-glucose(2-) => dTDP-4-dehydro-6-deoxy-alpha-D-glucose(2-) + H2O | cytosol | 4.2.1.46 | 0000000.0.peg.1421 or 0000000.0.peg.2098 | -
dTDP-4-dehydrorhamnose 3,5-epimerase | dTDP-4-dehydro-6-deoxy-alpha-D-glucose(2-) => dTDP-4-dehydro-6-deoxy-L-mannose(2-) | cytosol | 5.1.3.13 | 0000000.0.peg.2096 or 0000000.0.peg.452 | -
glutamine-fructose-6-phosphate transaminase | D-Fructose 6-phosphate + L-glutamine => D-Glucosamine 6-phosphate + L-glutamate(1-) | cytosol | 2.6.1.16 | 511680.4.peg.1731 | -
phosphoglucosamine mutase | D-Glucosamine 1-phosphate <=> D-Glucosamine 6-phosphate | cytosol | 5.4.2.10 | 511680.4.peg.2104 | -
glutamate racemase | D-Glutamate <=> L-glutamate(1-) | cytosol | 5.1.1.3 | 511680.4.peg.767 | -
UDP-N-acetylenolpyruvoylglucosamine reductase | H+ + NADPH + UDP-N-acetyl-3-O-(1-carboxyvinyl)-D-glucosamine => NADP+ + UDP-N-acetylmuramate | cytosol | 1.1.1.158 | 0000000.0.peg.1330 | -
UDP-N-acetylmuramoyl-L-alanine synthetase | L-alanine + ATP + UDP-N-acetylmuramate => ADP + H+ + phosphate + UDP-N-acetylmuramoyl-L-alanine | cytosol | 6.3.2.8 | 0000000.0.peg.515 | -
UDP-N-acetylmuramoyl-L-alanyl-D-glutamate synthetase | ATP + D-Glutamate + UDP-N-acetylmuramoyl-L-alanine => ADP + H+ + phosphate + UDP-N-acetylmuramoyl-L-alanyl-D-glutamate | cytosol | 6.3.2.9 | 0000000.0.peg.308 | -
UDP-N-acetylmuramoyl-L-alanyl-D-glutamyl-meso-2,6-diaminopimelate synthetase | meso-2,6-Diaminoheptanedioate + ATP + UDP-N-acetylmuramoyl-L-alanyl-D-glutamate => ADP + H+ + phosphate + UDP-N-acetylmuramoyl-L-alanyl-D-gamma-glutamyl-meso-2,6-diaminopimelate | cytosol | 6.3.2.13 | 0000000.0.peg.326 | -
UDP-N-acetylmuramoyl-L-alanyl-D-glutamyl-meso-2,6-diaminopimeloyl-D-alanyl-D-alanine synthetase | D-Alanyl-D-alanine + ATP + UDP-N-acetylmuramoyl-L-alanyl-D-gamma-glutamyl-meso-2,6-diaminopimelate => ADP + H+ + phosphate + UDP-N-acetylmuramoyl-L-alanyl-D-glutamyl-meso-2,6-diaminopimeloyl-D-alanyl-D-alanine | cytosol | 6.3.2.15 | 0000000.0.peg.328 | -
phospho-N-acetylmuramoyl-pentapeptide-transferase (meso-2,6-diaminopimelate) | Undecaprenyl phosphate + UDP-N-acetylmuramoyl-L-alanyl-D-glutamyl-meso-2,6-diaminopimeloyl-D-alanyl-D-alanine => Undecaprenyl-diphospho-N-acetylmuramoyl-L-alanyl-D-glutamyl-meso-2,6-diaminopimeloyl-D-alanyl-D-alanine + UMP | cytosol | 2.7.8.13 | 0000000.0.peg.2342 | -
undecaprenyl-diphosphatase | H2O + Undecaprenyl diphosphate => H+ + phosphate + Undecaprenyl phosphate | cytosol | 3.6.1.27 | 0000000.0.peg.101 or 0000000.0.peg.331 | -
UDPgalactopyranose mutase | UDP-D-galactose(2-) => UDP-D-galacto-1,4-furanose | cytosol | 5.4.99.9 | 0000000.0.peg.2131 | -

Genes: 0000000.0.peg.549, 0000000.0.peg.734, 0000000.0.peg.1109, 0000000.0.peg.1771, 0000000.0.peg.1981, 0000000.0.peg.735, 0000000.0.peg.2111, 0000000.0.peg.2112, 0000000.0.peg.737, 511680.4.peg.1730, 0000000.0.peg.2097, 511680.4.peg.1731, 511680.4.peg.767, 0000000.0.peg.2342, 511680.4.peg.2104, 0000000.0.peg.2096, 0000000.0.peg.452, 0000000.0.peg.1421, 0000000.0.peg.2098, 0000000.0.peg.326, 0000000.0.peg.2320, 0000000.0.peg.308, 0000000.0.peg.515, 0000000.0.peg.1330, 0000000.0.peg.101, 0000000.0.peg.331, 0000000.0.peg.2131, 0000000.0.peg.328

Subsystem: Cell Envelope Biosynthesis